Nicotinate and nicotinamide metabolism - Bacillus amyloliquefaciens CC178
KEGG pathway bamc00760
Organism: Bacillus amyloliquefaciens CC178 (Prokaryotes > Bacteria > Bacilli > Bacillus)
The steps and any description are KEGG's general ones. This genome's genes are matched to them by orthology.
Only part of this genome's gene assignments is listed here.
Class: Metabolism > Metabolism of cofactors and vitamins

[NAD biosynthesis, aspartate => quinolinate => NAD (module M00115, complete in this genome)]
1) L-Aspartate => Iminoaspartate. L-Aspartate + Oxygen <=> Iminoaspartate + Hydrogen peroxide (R00481, EC 1.4.3.16). Catalysed by L-aspartate oxidase: U471_25880.
2) Iminoaspartate => Quinolinate. Quinolinate + 2 H2O + Orthophosphate <=> Iminoaspartate + Glycerone phosphate (R04292, EC 2.5.1.72). Catalysed by quinolinate synthase: U471_25860.
3) Quinolinate => Nicotinate D-ribonucleotide. Nicotinate D-ribonucleotide + Diphosphate + CO2 <=> Quinolinate + 5-Phospho-alpha-D-ribose 1-diphosphate (R03348, EC 2.4.2.19). Catalysed by nicotinate-nucleotide pyrophosphorylase (carboxylating): U471_25870.
4) Nicotinate D-ribonucleotide <=> Deamino-NAD+. ATP + Nicotinate D-ribonucleotide <=> Diphosphate + Deamino-NAD+ (R03005, EC 2.7.7.18). Catalysed by nicotinate-nucleotide adenylyltransferase: U471_24770.
5) Deamino-NAD+ => NAD+. ATP + Deamino-NAD+ + Ammonia <=> AMP + Diphosphate + NAD+ (R00189, EC 6.3.1.5). Catalysed by NAD+ synthase: U471_02960.

[Further reactions]
Succinate semialdehyde => Succinate. Succinate semialdehyde + NAD+ + H2O <=> Succinate + NADH + H+ (R00713, EC 1.2.1.16). Catalysed by succinate-semialdehyde dehydrogenase / glutarate-semialdehyde dehydrogenase: U471_03810.
Succinate semialdehyde => Succinate. Succinate semialdehyde + NADP+ + H2O <=> Succinate + NADPH + H+ (R00714, EC 1.2.1.16, 1.2.1.79). Catalysed by succinate-semialdehyde dehydrogenase / glutarate-semialdehyde dehydrogenase: U471_03810.
Nicotinate D-ribonucleotide <=> Nicotinate. Nicotinate D-ribonucleotide + Diphosphate + ADP + Orthophosphate <=> Nicotinate + 5-Phospho-alpha-D-ribose 1-diphosphate + ATP + H2O + H+ (R01724, EC 6.3.4.21). Catalysed by nicotinate phosphoribosyltransferase: U471_29870.
Nicotinate D-ribonucleotide => Nicotinate D-ribonucleoside. Nicotinate D-ribonucleotide + H2O <=> Nicotinate D-ribonucleoside + Orthophosphate (R03346, EC 3.1.3.5). Catalysed by 2',3'-cyclic-nucleotide 2'-phosphodiesterase / 3'-nucleotidase / 5'-nucleotidase: U471_07860.
Nicotinate D-ribonucleoside <=> Nicotinate. Nicotinate D-ribonucleoside + Orthophosphate <=> Nicotinate + alpha-D-Ribose 1-phosphate + H+ (R02295, EC 2.4.2.1). Catalysed by purine-nucleoside phosphorylase: U471_22320; purine-nucleoside phosphorylase: U471_20040.
Nicotinamide D-ribonucleotide <=> NAD+. ATP + Nicotinamide D-ribonucleotide <=> Diphosphate + NAD+ (R00137, EC 2.7.7.18). Catalysed by nicotinate-nucleotide adenylyltransferase: U471_24770.
NAD+ => Nicotinamide. NAD+ + Histone N6-acetyl-L-lysine + H2O <=> Nicotinamide + Histone-L-lysine + O-Acetyl-ADP-ribose + H+ (R10633, EC 2.3.1.286). Catalysed by NAD-dependent protein deacetylase/lipoamidase: U471_09730.
NAD+ => Nicotinamide. NAD+ + Protein N6-acetyl-L-lysine + H2O <=> Nicotinamide + Protein lysine + O-Acetyl-ADP-ribose + H+ (R10634, EC 2.3.1.286). Catalysed by NAD-dependent protein deacetylase/lipoamidase: U471_09730.
Nicotinamide D-ribonucleotide => Nicotinamide-beta-riboside. Nicotinamide D-ribonucleotide + H2O <=> Nicotinamide-beta-riboside + Orthophosphate (R02323, EC 3.1.3.5). Catalysed by 2',3'-cyclic-nucleotide 2'-phosphodiesterase / 3'-nucleotidase / 5'-nucleotidase: U471_07860.
Nicotinamide-beta-riboside <=> Nicotinamide. Nicotinamide-beta-riboside + Orthophosphate <=> Nicotinamide + alpha-D-Ribose 1-phosphate (R02294, EC 2.4.2.1). Catalysed by purine-nucleoside phosphorylase: U471_22320; purine-nucleoside phosphorylase: U471_20040.

[Modules complete in this genome]
NAD biosynthesis, aspartate => quinolinate => NAD (M00115)
